One subsystem of 203275.8 (emmamglass/PATHGENN), a genome-scale metabolic model of Tannerella forsythia 92A2: 21 reactions and 21 genes.
The model file names no subsystems; reactions are grouped by the subsystem or pathway that their identifiers have in BiGG, VMH, KEGG or MetaCyc, so a group may be only a fragment of its pathway.
Gene identifiers with a prefix, such as pva:Pvag_1946, appear to be sequence matches in KEGG and can belong to other species.

1. 4-(Glutamylamino)butanoate amidohydrolase, EC 3.5.1.94
   gamma-Glutamyl-GABA + H2O <=> GABA + L-Glutamate  (cytosol)
   Genes: pva:Pvag_1946

2. L-Glutamate 5-semialdehyde:NAD+ oxidoreductase, EC 1.2.1.88, 1.5.1.12
   L-Glutamate5-semialdehyde + H2O + NAD <=> NADH + L-Glutamate + 2 H+  (cytosol)
   Genes: tfo:BFO_1363 or let:O77CONTIG1_03057

3. L-erythro-4-Hydroxyglutamate:2-oxoglutarate aminotransferase, EC 2.6.1.1, 2.6.1.23
   (2S,4R)-2-amino-4-hydroxypentanedioate + 2-Oxoglutarate <=> (2R)-2-hydroxy-4-oxopentanedioate + L-Glutamate  (cytosol)
   Genes: thp:BG95_07035 or tfo:BFO_1665 or tfo:BFO_3053

4. 2-N-acetyl-L-ornithine:2-oxoglutarate 5-aminotransferase, EC 2.6.1.11
   2-Oxoglutarate + N-Acetylornithine <=> L-Glutamate + 2-Acetamido-5-oxopentanoate  (cytosol)
   Genes: tfo:BFO_1812

5. N-Acetyl-G-Glutamyl-Phosphate Reductase, Irreversible, Mitochondrial, EC 1.2.1.38
   n-acetylglutamyl-phosphate + NADPH + H+ <=> 2-Acetamido-5-oxopentanoate + NADP + Phosphate  (cytosol)
   Genes: tfo:BFO_1813

6. L-erythro-4-Hydroxyglutamate:NAD+ oxidoreductase, EC 1.5.1.12, 1.5.99.8
   4-Hydroxy-L-glutamate + NADH + 2 H+ <=> L-4-Hydroxyglutamatesemialdehyde + H2O + NAD  (cytosol)
   Genes: tfo:BFO_1363 or let:O77CONTIG1_03057

7. 4-Guanidinobutanamide amidohydrolase, EC 3.5.1.4
   4-Guanidinobutanamide + H2O => 4-Guanidinobutanoate + NH3  (cytosol)
   Genes: lagg:B0E33_10030 or vei:Veis_0353

8. Creatinine iminohydrolase, EC 3.5.4.1, 3.5.4.21
   Creatinine + H2O + H+ <=> N-Methylhydantoin + NH3  (cytosol)
   Genes: loki:Lokiarch_40350

9. ACETYLGLUTKIN-RXN, EC 2.7.2.8
   N-Acetyl-L-glutamate + ATP <=> ADP + n-acetylglutamyl-phosphate  (cytosol)
   Genes: tfo:BFO_2826

10. Proline Racemase, EC 5.1.1.4
   L-Proline => D-Proline  (cytosol)
   Genes: hdi:HDIA_0807

11. rxn05124, EC 1.4.3.-, 1.4.3.M3
   gamma-L-Glutamylputrescine + H2O + O2 => gamma-glutamyl-gamma-butyraldehyde + NH3 + H2O2  (cytosol)
   Genes: bmar:HF888_00605

12. N-acetyl-L-citrulline amidohydrolase, EC 3.5.1.16
   N-Acetyl-L-citrulline + H2O <=> Acetate + Citrulline  (cytosol)
   Genes: tfo:BFO_1630

13. 2-N-acetyl-L-ornithine amidohydrolase, EC 3.5.1.14, 3.5.1.16
   N-Acetylornithine + H2O <=> Ornithine + Acetate  (cytosol)
   Genes: tfo:BFO_1630

14. carbamoyl-phosphate:N2-succinyl-L-ornithine carbamoyltransferase, EC 2.1.3.11
   N2-Succinyl-L-ornithine + Carbamoylphosphate => N-Succinyl-L-citrulline + Phosphate + H+  (cytosol)
   Genes: tfo:BFO_2797

15. ARGDC, EC 4.1.1.19
   L-Arginine + H+ <=> CO2 + Agmatine  (cytosol)
   Genes: tfo:BFO_2923

16. AGMATINE-DEIMINASE-RXN, EC 3.5.3.12
   Agmatine + H2O => NH3 + N-Carbamoylputrescine  (cytosol)
   Genes: tfo:BFO_2324

17. N-Carbamoylputrescine amidohydrolase, EC 3.5.1.53
   N-Carbamoylputrescine + H2O + 2 H+ => NH3 + Putrescine + CO2  (cytosol)
   Genes: tfo:BFO_2325

18. Acetyl-Coa:Putrescine N-Acetyltransferase, EC 2.3.1.57
   Acetyl-CoA + Putrescine => N-Acetylputrescine + CoA + H+  (cytosol)
   Genes: tfo:BFO_2131

19. carboxyspermidine carboxy-lyase (spermidine-forming), EC 4.1.1.-, 4.1.1.96
   (2S)-2-amino-5-[(3-aminopropyl)amino]pentanoate + H+ => Spermidine + CO2  (cytosol)
   Genes: tfo:BFO_2497

20. carboxynorspermidine carboxy-lyase (norspermidine-forming), EC 4.1.1.-, 4.1.1.96
   (2S)-2-amino-4-[(3-aminopropyl)amino]butanoate + H+ => Bis(3-aminopropyl)amine + CO2  (cytosol)
   Genes: tfo:BFO_2497

21. L-Proline:NADP+ 5-oxidoreductase, EC 1.5.1.2
   NADP + L-Proline => NADPH + 2 H+ + 1-Pyrroline-5-carboxylate  (cytosol)

Subsystem: Arginine and proline metabolism